rBioNetDB (TheMEMOLab/SalmonMicrobialGenomeAtlas_SMGA): Tryptophan metabolism
Organism: an organism or community that the file does not name
76 reactions.
The model file names no subsystems; reactions are grouped by the subsystem or pathway that their identifiers have in BiGG, VMH, KEGG or MetaCyc, so a group may be only a fragment of its pathway.

reaction | equation | compartment | EC | gene rule | PMID
5-Hydroxykynurenamine decarboxy-lyase | H+ + 5-Hydroxykynurenine → CO2 + 5-Hydroxykynurenamine | cytosol | 4.1.1.28 | - | -
5-Hydroxykynurenamine:oxygen oxidoreductase(deaminating)(flavin-containing) | O2 + 5-Hydroxykynurenamine → Hydrogen peroxide + Ammonium + 4,6-Dihydroxyquinoline | cytosol | 1.4.3.4 | - | -
ANPRTr | Diphosphate + N-(5-Phospho-D-ribosyl)anthranilate ⇌ Anthranilate + 5-Phospho-alpha-D-ribose 1-diphosphate | cytosol | - | - | -
N-Formylanthranilate amidohydrolase Tryptophan metabolism EC:3.5.1.9 | H2O + N-Formylanthranilate ⇌ H+ + Anthranilate + Formate | cytosol | - | - | -
RE2440 | Hydrogen peroxide + 2 Formyl-N-acetyl-5-methoxykynurenamine ⇌ H+ + CO2 + Formate + 2 N-acetyl-5-methoxykynuramine | cytosol | - | - | -
DHDHKOR | NAD+ + 78dh78dhkrnrt ⇌ NADH + 78dhkrnrt | cytosol | - | - | -
FEDHPNTOR | H2O + NADP+ + 5bfe46dhp ⇌ NADPH + 2 H+ + 5bce46dhp | cytosol | - | - | -
FEDHPOR | H2O + NAD+ + 5bfe46dhp ⇌ 2 H+ + NADH + 5bce46dhp | cytosol | - | - | -
HGLUCL | H+ + 3hlglu ⇌ CO2 + 4a3hbutnt | cytosol | - | - | -
HKNOGAT | 2oc + 5-Hydroxykynurenine ⇌ H+ + amina + 2mhphdbnt | cytosol | - | - | -
IVCOASadp | ATP C10H12N5O13P3 + CoA + isoval ⇌ ADP C10H12N5O10P2 + Phosphate + Isovaleryl-CoA | cytosol | - | - | -
Alcohol Dehydrogenase | NADP+ + 5-hydroxytryptophol ⇌ NADPH + H+ + 5-Hydroxyindoleacetaldehyde | cytosol | - | - | -
5-Hydroxyindoleacetaldehyde:oxygen oxidoreductase | O2 + H2O + 5-Hydroxyindoleacetaldehyde → H+ + Hydrogen peroxide + 5-Hydroxyindoleacetate | cytosol | 1.2.3.1 | - | -
S-Adenosyl-L-methionine:N-acetylserotonin O-methyltransferase | S-Adenosyl-L-methionine + 5-Hydroxyindoleacetate → H+ + S-Adenosyl-L-homocysteine + 5-Methoxyindoleacetate | cytosol | 2.1.1.4 | - | -
5-Hydroxyindoleacetaldehyde:NAD+ oxidoreductase | H2O + NAD+ + 5-Hydroxyindoleacetaldehyde → 2 H+ + NADH + 5-Hydroxyindoleacetate | cytosol | 1.2.1.3 | - | -
RE2442 | H+ + NADH + 3-hydroxykynurenine-O-beta-D-glucoside ⇌ NAD+ + Ammonium + 4-(2-amino-3-hydroxyphenyl)-4-oxobutanoic acid O-glucoside | cytosol | - | - | -
RE2443 | Reduced glutathione + 3-hydroxykynurenine-O-beta-D-glucoside ⇌ H2O + Glutathionyl-3-hydroxykynurenine glucoside | cytosol | - | - | -
RE2477 | S-Adenosyl-L-methionine + Beta-carboline → H+ + S-Adenosyl-L-homocysteine + Harman | cytosol | - | - | -
Catechol O-Methyltransferase | S-Adenosyl-L-methionine + 5-hydroxytryptophol → H+ + S-Adenosyl-L-homocysteine + 5-methoxytryptophol | cytosol | - | - | -
RE2596 | 2-Oxoglutarate + 3-hydroxykynurenine-O-beta-D-glucoside ⇌ H2O + L-Glutamate + Xanthurenate-8-O-beta-D-glucoside | cytosol | - | - | -
Kynurenine-Oxoglutarate Transaminase | 2-Oxoglutarate + L Kynurenine C10H12N2O3 ⇌ H2O + L-Glutamate + 4-Hydroxy-2-quinolinecarboxylic acid | cytosol | - | - | -
Kynurenine-Oxoglutarate Transaminase | 2-Oxoglutarate + 3 Hydroxy L kynurenine C10H12N2O4 ⇌ H2O + L-Glutamate + Xanthurenic acid | cytosol | - | - | -
Spontaneous reaction | H2O + Xanthurenic acid ⇌ 4-(2-Amino-3-hydroxyphenyl)-2,4-dioxobutanoate | cytosol | - | - | -
RE2594 | Xanthurenic acid ⇌ H+ + Oxoxanthurenate; 8-Hydroxy-4-oxo-3,4-dihydro-2-quinolinecarboxylate | cytosol | - | - | -
Tryptophan transaminase | 2-Oxoglutarate + L-Tryptophan ⇌ L-Glutamate + Indolepyruvate C11H8NO3 | cytosol | 2.6.1.27 | - | -
INDRYPR | H+ + NADH + Indolepyruvate C11H8NO3 ⇌ NAD+ + indlac | cytosol | - | - | -
INDLACCOAS | ATP C10H12N5O13P3 + CoA + indlac ⇌ ADP C10H12N5O10P2 + Phosphate + indlaccoa | cytosol | - | - | -
INDLACCOAD | indlaccoa → H2O + indacrcoa | cytosol | - | - | -
INDACCOADH | 2 H+ + 2 NADH + Oxidized ferredoxin + indacrcoa ⇌ 2 NAD+ + Reduced ferredoxin + indprpcoa | cytosol | - | - | -
INDPRPCOAINDLAACCOAT | indprpcoa + indlac ⇌ ind3ppa + indlaccoa | cytosol | - | - | -
TRPS3r | C'-(3-Indolyl)-glycerol 3-phosphate ⇌ Glyceraldehyde 3-phosphate + Indole | cytosol | - | - | -
TRPS2r | L-Serine + Indole ⇌ H2O + L-Tryptophan | cytosol | - | - | -
L_TRPCOO | O2 + L-Tryptophan ⇌ H2O + CO2 + ind3acam | cytosol | - | - | -
L-Tryptophan decarboxy-lyase | H+ + L-Tryptophan → CO2 + Tryptamine cytosol | cytosol | 4.1.1.28 | - | -
RE2128 | Formaldehyde + Tryptamine cytosol ⇌ H2O + 1,2,3,4-tetrahydro-beta-carboline | cytosol | - | - | -
Tryptamine:oxygen oxidoreductase(deaminating)(flavin-containing) | O2 + H2O + Tryptamine cytosol → Hydrogen peroxide + Ammonium + Indole 3 acetaldehyde C10H9NO | cytosol | 1.4.3.21, 1.4.3.22, 1.4.3.4 | - | -
Aldehyde dehydrogenase (indole-3-acetaldehyde, NAD) | H2O + NAD+ + Indole 3 acetaldehyde C10H9NO → 2 H+ + NADH + Indole 3 acetate C10H8NO2 | cytosol | 1.2.1.3 | - | -
IND3ACDC | H+ + Indole 3 acetate C10H8NO2 → CO2 + skatole | cytosol | - | - | -
RE2133 | S-Adenosyl-L-methionine + Indole 3 acetate C10H8NO2 → S-Adenosyl-L-homocysteine + Methyl indole-3-acetate | cytosol | 2.1.1.278 | - | -
RE2476 | D-Mannose + L-Tryptophan ⇌ H2O + 1-(1,2,3,4,5-pentahydroxypent-1-yl)-1,2,3,4-tetrahydro-beta-carboline-3-carboxylate | cytosol | - | - | -
TRPAS2i | H2O + L-Tryptophan → Ammonium + Pyruvate + Indole | cytosol | - | - | -
TRPDA_H | H+ + NADH + L-Tryptophan → NAD+ + Ammonium + ind3ppa | cytosol | - | - | -
L-Tryptophan,tetrahydrobiopterin:oxygen oxidoreductase (5-hydroxylating) | O2 + L-Tryptophan + Tetrahydrobiopterin → 5-Hydroxy-L-tryptophan + Tetrahydrobiopterin-4a-carbinolamine | cytosol | - | - | -
5-Hydroxy-L-tryptophan decarboxy-lyase | H+ + 5-Hydroxy-L-tryptophan → CO2 + Serotonin | cytosol | 4.1.1.28 | - | -
5-Hydroxytryptamine:oxygen oxidoreductase(deaminating)(flavin-containing) | O2 + H2O + Serotonin → Hydrogen peroxide + Ammonium + 5-Hydroxyindoleacetaldehyde | cytosol | 1.4.3.21, 1.4.3.22, 1.4.3.4 | - | -
RE2129 | Formaldehyde + Serotonin ⇌ H2O + 6-hydroxy-1,2,3,4-tetrahydro-beta-carboline | cytosol | - | - | -
5-Hydroxytryptamine:oxygen 2,3-dioxygenase (indole-decyclizing) | O2 + Serotonin → Formyl-5-hydroxykynurenamine | cytosol | 1.13.11.52 | - | -
Acetyl-CoA:aralkylamine N-acetyltransferase | Acetyl-CoA + Serotonin → H+ + CoA + N-Acetylserotonin | cytosol | 2.3.1.87 | - | -
S-Adenosyl-L-homocysteine:N-acetylserotonin O-methyltransferase | S-Adenosyl-L-methionine + N-Acetylserotonin → H+ + S-Adenosyl-L-homocysteine + Melatn c | cytosol | 2.1.1.4 | - | -
Melatonin:oxygen 2,3-dioxygenase (indole-decyclizing) | O2 + Melatn c → Formyl-N-acetyl-5-methoxykynurenamine | cytosol | 1.13.11.52 | - | -
Melatonin:NADP oxidoreductase | NADPH + O2 + H+ + Melatn c → H2O + NADP+ + 6hoxmelatn c | cytosol | - | - | -
RE2426 | H2O + Melatn c ⇌ 2 H+ + 6hoxmelatn c | cytosol | - | - | -
RE2439 | 4 H+ + 3 Melatn c + 4 Superoxide anion → 2 H2O + 3 Formyl-N-acetyl-5-methoxykynurenamine | cytosol | - | - | -
S-Adenosyl-L-methionine:amine N-methyltransferase (srtn) | S-Adenosyl-L-methionine + Serotonin → H+ + S-Adenosyl-L-homocysteine + N-Methylserotonin | cytosol | 2.1.1.49 | - | -
STNOMT | Serotonin + 5-Methyltetrahydrofolate ⇌ H+ + 5,6,7,8-Tetrahydrofolate + 5mtrptmn | cytosol | - | - | -
5-Hydroxy-L-tryptophan:oxygen 2,3-dioxygenase (indole-decyclizing) | O2 + 5-Hydroxy-L-tryptophan → 5-Hydroxy-N-formylkynurenine | cytosol | 1.13.11.52 | - | -
L Tryptophanoxygen 2 3 oxidoreductase  decyclizing | O2 + L-Tryptophan → L Formylkynurenine C11H12N2O4 | cytosol | 1.13.11.11, 1.13.11.52 | - | -
N Formyl L kynurenine amidohydrolase | H2O + L Formylkynurenine C11H12N2O4 → H+ + Formate + L Kynurenine C10H12N2O3 | cytosol | 3.5.1.9 | - | -
Kynureninase | H2O + L Kynurenine C10H12N2O3 → H+ + L-Alanine + Anthranilate | cytosol | 3.7.1.3 | - | -
Kynurenine 3 monooxygenase | NADPH + O2 + H+ + L Kynurenine C10H12N2O3 → H2O + NADP+ + 3 Hydroxy L kynurenine C10H12N2O4 | cytosol | 1.14.13.9 | - | -
3-Hydroxy-L-kynurenine:2-oxoglutarate aminotransferase | 2-Oxoglutarate + 3 Hydroxy L kynurenine C10H12N2O4 → L-Glutamate + 4-(2-Amino-3-hydroxyphenyl)-2,4-dioxobutanoate | cytosol | 2.6.1.7 | - | -
3-Hydroxykynurenamine decarboxy-lyase | H+ + 3 Hydroxy L kynurenine C10H12N2O4 → CO2 + 3-Hydroxykynurenamine | cytosol | 4.1.1.- | - | -
3-Hydroxykynurenamine:oxygen oxidoreductase(deaminating)(flavin-containing) | O2 + 3-Hydroxykynurenamine → Hydrogen peroxide + Ammonium + 4,8-Dihydroxyquinoline | cytosol | 1.4.3.4 | - | -
3 Hydroxy L kynurenine hydrolase | H2O + 3 Hydroxy L kynurenine C10H12N2O4 → L-Alanine + 3 Hydroxyanthranilate C7H7NO3 | cytosol | 3.7.1.3 | - | -
3 hydroxyanthranilate 3 4 dioxygenase | O2 + 3 Hydroxyanthranilate C7H7NO3 → H+ + 2 Amino 3 carboxymuconate semialdehyde C7H6NO5 | cytosol | 1.13.11.6 | - | -
Picolinic acid decarboxylase | H+ + 2 Amino 3 carboxymuconate semialdehyde C7H6NO5 → CO2 + 2-Aminomuconate 6-semialdehyde | cytosol | 4.1.1.45 | - | -
Aminomuconate-semialdehyde dehydrogenase | H2O + NAD+ + 2-Aminomuconate 6-semialdehyde → 2 H+ + NADH + 2-Aminomuconate | cytosol | 1.2.1.32 | - | -
AMCNTAH | H2O + 2-Aminomuconate ⇌ Ammonium + 4-oxalocrotonate | cytosol | - | - | -
2-aminomuconate reductase | NADPH + H+ + H2O + 2-Aminomuconate → NADP+ + Ammonium + 2 Oxoadipate C6H6O5 | cytosol | 1.5.1.- | - | -
RE0549 | 2-Aminomuconate 6-semialdehyde ⇌ H+ + H2O + Picolinic acid; pyridine-2-carboxylic acid | cytosol | - | - | -
Quinolinate Synthase  Eukaryotic | 2 Amino 3 carboxymuconate semialdehyde C7H6NO5 → H+ + H2O + Quinolinate | cytosol | - | - | -
HACL | 3 Hydroxyanthranilate C7H7NO3 ⇌ CO2 + 2aphenl | cytosol | - | - | -
HMR_4227 | 4 O2 + 2 3 Hydroxyanthranilate C7H7NO3 → 4 H+ + 2 Hydrogen peroxide + 2 Superoxide anion + M01572 | cytosol | - | - | -
L-Kynurenine:2-oxoglutarate aminotransferase | 2-Oxoglutarate + L Kynurenine C10H12N2O3 → L-Glutamate + 4-(2-Aminophenyl)-2,4-dioxobutanoate | cytosol | 2.6.1.7 | - | -
4-(2-Aminophenyl)-2,4-dioxobutanoate dehydratase | 4-(2-Aminophenyl)-2,4-dioxobutanoate → H2O + 4-Hydroxy-2-quinolinecarboxylic acid | cytosol | - | - | -
L-Formylkynurenine hydrolase | H2O + L Formylkynurenine C11H12N2O4 → H+ + L-Alanine + N-Formylanthranilate | cytosol | 3.7.1.3 | - | -